Lactobacillus plantarum strain C410L1 (Tjmoutinho/Lactobacillus): D-Glutamine and D-glutamate metabolism
Organism: Lactiplantibacillus plantarum
3 reactions and 3 genes.
The model file names no subsystems; reactions are grouped by the subsystem or pathway that their identifiers have in BiGG, VMH, KEGG or MetaCyc, so a group may be only a fragment of its pathway.

reaction | equation | compartment | EC | gene rule | PMID
rxn00193_c: glutamate racemase | L-Glutamate <=> D-Glutamate | cytosol | 5.1.1.3 | 1590_._310_._peg_._555 or 1590_._310_._peg_._631 | -
rxn02008_c: UDP-N-acetylmuramoyl-L-alanine:D-glutamate ligase(ADP-forming) | ATP + D-Glutamate + UDP-N-acetylmuramoyl-L-alanine => ADP + Phosphate + H+ + UDP-N-acetylmuramoyl-L-alanyl-D-glutamate | cytosol | 6.3.2.9 | 1590_._310_._peg_._621 | -
rxn02286_c: UDP-N-acetylmuramate:L-alanine ligase (ADP-forming) | ATP + L-Alanine + UDP-MurNAc => ADP + Phosphate + H+ + UDP-N-acetylmuramoyl-L-alanine | cytosol | 6.3.2.8 | - | -

Genes: 1590_._310_._peg_._621, 1590_._310_._peg_._555, 1590_._310_._peg_._631